Cardiolipin Biosynthesis CL(8:0/i-14:0/18:0/i-21:0) (SMP0386593)

Organism: Homo sapiens
Category: Metabolite Pathway / Metabolic

Summary:
Cardiolipin (CL) is an important component of the inner mitochondrial membrane where it constitutes about 20% of the total lipid composition. It is essential for the optimal function of numerous enzymes that are involved in mitochondrial energy metabolism (Wikipedia). Cardiolipin biosynthesis occurs mainly in the mitochondria, but there also exists an alternative synthesis route for CDP-diacylglycerol that takes place in the endoplasmic reticulum. This second route may supplement this pathway. All membrane-localized enzymes are coloured dark green in the image. First, dihydroxyacetone phosphate (or glycerone phosphate) from glycolysis is used by the cytosolic enzyme glycerol-3-phosphate dehydrogenase [NAD(+)] to synthesize sn-glycerol 3-phosphate. Second, the mitochondrial outer membrane enzyme glycerol-3-phosphate acyltransferase esterifies an acyl-group to the sn-1 position of sn-glycerol 3-phosphate to form 1-acyl-sn-glycerol 3-phosphate (lysophosphatidic acid or LPA). Third, the enzyme 1-acyl-sn-glycerol-3-phosphate acyltransferase converts LPA into phosphatidic acid (PA or 1,2-diacyl-sn-glycerol 3-phosphate) by esterifying an acyl-group to the sn-2 position of the glycerol backbone. PA is then transferred to the inner mitochondrial membrane to continue cardiolipin synthesis. Fourth, magnesium-dependent phosphatidate cytidylyltransferase catalyzes the conversion of PA into CDP-diacylglycerol. Fifth, CDP-diacylglycerol--glycerol-3-phosphate 3-phosphatidyltransferase synthesizes phosphatidylglycerophosphate (PGP). Sixth, phosphatidylglycerophosphatase and protein-tyrosine phosphatase dephosphorylates PGP to form phosphatidylglycerol (PG). Last, cardiolipin synthase catalyzes the synthesis of cardiolipin by transferring a phosphatidyl group from a second CDP-diacylglycerol to PG. It requires a divalent metal cation cofactor.

Reactions among these elements:
1. Dihydroxyacetone phosphate + NADH => Glycerol 3-phosphate + NAD; enzyme: Glycerol-3-phosphate dehydrogenase [NAD(+)], cytoplasmic (GPD1)
2. Octanoyl-CoA + Glycerol 3-phosphate => Coenzyme A + LysoPA(8:0/0:0); enzyme: Glycerol-3-phosphate acyltransferase (GPAM)
3. LysoPA(8:0/0:0) + Isotetradecanoyl-CoA => Coenzyme A + PA(8:0/i-14:0); enzyme: 1-Acyl-sn-glycerol-3-phosphate acyltransferase epsilon

Proteins:
Glycerol-3-phosphate dehydrogenase [NAD(+)], cytoplasmic (GPD1, P21695); 1-Acyl-sn-glycerol-3-phosphate acyltransferase epsilon (AGPAT5, Q9NUQ2); Phosphatidate cytidylyltransferase 2 (CDS2, O95674); CDP-diacylglycerol--glycerol-3-phosphate 3-phosphatidyltransferase, mitochondrial (PGS1, Q32NB8); Phosphatidylglycerophosphatase and protein-tyrosine phosphatase 1 (PTPMT1, Q8WUK0); Cardiolipin synthase (CRLS1, Q9UJA2); Glycerol-3-phosphate acyltransferase

Genes in the diagram:
GPAM

Metabolites:
Coenzyme A; Cytidine monophosphate; Cytidine triphosphate; Dihydroxyacetone phosphate; Glycerol 3-phosphate; Hydrogen Ion; Isotetradecanoyl-CoA; LysoPA(8:0/0:0); NAD; NADH; Octanoyl-CoA; PA(8:0/i-14:0); PG(16:0/16:0); Phosphate; Pyrophosphate; Water

References:
PMID 16678169, PMID 21173190, PMID 22409430, PMID 18238778, PMID 16460752, PMID 24549054, PMID 7772607, PMID 14702039, PMID 17974005